Path2Models BMID000000140220: Pentose and glucuronate interconversions
Organism: Chromobacterium violaceum (strain ATCC 12472 / DSM 30191 / JCM 1249 / NBRC 12614 / NCIMB 9131 / NCTC 9757)
5 reactions and 11 genes.
The model assigns no subsystems; reactions are grouped by the KEGG pathway of their KEGG reaction, so a group may be only a fragment of its pathway. Arrows are two-way because the pipeline did not curate directions.

1. D-Ribulose-5-phosphate 3-epimerase, EC 5.1.3.1
   D-xylulose 5-phosphate(2-) <=> D-ribulose 5-phosphate(2-)  (intracellular)
   Genes: rpe [CV_2182] or MetaCyc_GHUD_2237_MONOMER

2. ATP:D-xylulose 5-phosphotransferase, EC 2.7.1.17
   H(+) + D-xylulose 5-phosphate(2-) + ADP <=> ATP + D-Xylulose  (intracellular)
   Genes: CV_RS09110 [CV_1862]

3. UTP:alpha-D-glucose-1-phosphate uridylyltransferase, EC 2.7.7.9
   H(+) + diphosphate(3-) + UDP-D-glucose(2-) <=> H(+) + UTP (3-) + alpha-D-glucose 1-phosphate(2-)  (intracellular)
   Genes: galU [CV_3901] or MetaCyc_GHUD_3997_MONOMER

4. UDP-glucose:NAD+ 6-oxidoreductase, EC 1.1.1.22
   H2O + UDP-D-glucose(2-) + 2 NAD(+) <=> 3 H(+) + 2 NADH(2-) + UDP-alpha-D-glucuronate(3-)  (intracellular)
   Genes: CV_RS14905 [CV_3041] or MetaCyc_GHUD_3105_MONOMER or MetaCyc_GHUD_4238_MONOMER

5. 2,5-dioxopentanoate:NADP+ 5-oxidoreductase, EC 1.2.1.-, 1.2.1.26, 1.2.1.3
   H2O + NADP(+) + 2,5-dioxopentanoate <=> 2 H(+) + 2-oxoglutarate + NADPH  (intracellular)
   Genes: adh [CV_0393] or CV_RS12175 [CV_2491] or MetaCyc_GHUD_2883_MONOMER

Genes: rpe, MetaCyc_GHUD_2237_MONOMER, CV_RS09110, galU, MetaCyc_GHUD_3997_MONOMER, CV_RS14905, MetaCyc_GHUD_3105_MONOMER, MetaCyc_GHUD_4238_MONOMER, adh, CV_RS12175, MetaCyc_GHUD_2883_MONOMER